Lipids in an organism or community that the file does not name
Subsystem of Bdivergens1802A (maureencarey/paradigm), a genome-scale metabolic model of an organism or community that the file does not name. It holds 12 reactions and 4 genes.
The model file names no subsystems; reactions are grouped by the subsystem or pathway that their identifiers have in BiGG, VMH, KEGG or MetaCyc, so a group may be only a fragment of its pathway.

reaction | equation | compartment | EC | gene rule | PMID
Fatty acid  CoA ligase  Iso C140 | ATP + CoA + Fatty acid (Iso-C14:0) → AMP + Iso C140 CoA + Diphosphate | cytosol | - | Bdiv_013440-t42_1-p1 or Bdiv_016930-t42_1-p1 | -
Fatty acid  CoA ligase  anteiso C150 | ATP + CoA + Fatty acid (Anteiso-C15:0) → AMP + Anteiso C150 CoA + Diphosphate | cytosol | - | Bdiv_013440-t42_1-p1 or Bdiv_016930-t42_1-p1 | -
Fatty acid  CoA ligase  Iso C160 | ATP + CoA + Fatty acid (iso-C16:0) → AMP + Iso C160 CoA + Diphosphate | cytosol | - | Bdiv_013440-t42_1-p1 or Bdiv_016930-t42_1-p1 | -
Fatty acid  CoA ligase  Iso C170 | ATP + CoA + Fatty acid (Iso-C17:0) → AMP + Iso C170 CoA + Diphosphate | cytosol | - | Bdiv_013440-t42_1-p1 or Bdiv_016930-t42_1-p1 | -
Fatty acid  CoA ligase  anteiso C170 | ATP + CoA + Fatty acid (Anteiso-C17:0) → AMP + Anteiso C170 CoA + Diphosphate | cytosol | - | Bdiv_013440-t42_1-p1 or Bdiv_016930-t42_1-p1 | -
Acetyl CoA C acyltransferase  decanoyl CoA | Acetyl-CoA + Decanoyl CoA → 3-Oxododecanoyl-CoA + CoA | cytosol | 2.3.1.16 | Bdiv_003460-t42_1-p1 | -
Fatty acid  CoA ligase  anteiso C171 | ATP + CoA + Fatty acid (Anteiso-C17:1) → AMP + Anteiso C171 CoA + Diphosphate | cytosol | - | Bdiv_013440-t42_1-p1 or Bdiv_016930-t42_1-p1 | -
Acetyl CoA C acyltransferase  dodecanoyl CoA | Acetyl-CoA + Dodecanoyl CoA n C120CoA → 3-Oxotetradecanoyl-CoA + CoA | cytosol | - | Bdiv_003460-t42_1-p1 | -
Fatty acid  CoA ligase  Iso C161 | ATP + CoA + Fatty acid (Iso-C16:1) → AMP + Iso C161 CoA + Diphosphate | cytosol | - | Bdiv_013440-t42_1-p1 or Bdiv_016930-t42_1-p1 | -
Fatty acid  CoA ligase  Iso C150 | ATP + CoA + Fatty acid (Iso-C15:0) → AMP + Iso C150 CoA + Diphosphate | cytosol | - | Bdiv_013440-t42_1-p1 or Bdiv_016930-t42_1-p1 | -
Fatty acid  CoA ligase  Iso C171 | ATP + CoA + Fatty acid (Iso-C17:1) → AMP + Iso C171 CoA + Diphosphate | cytosol | - | Bdiv_013440-t42_1-p1 or Bdiv_016930-t42_1-p1 | -
Di trans poly cis Decaprenyl diphosphateisopentenyl diphosphate undecaprenylcistransferase | 7 Isopentenyl diphosphate + Trans trans cis Geranylgeranyl pyrophosphate → Di trans poly cis Undecaprenyl diphosphate + 7 Diphosphate | cytosol | - | Bdiv_019050-t42_1-p1 | -

Genes: Bdiv_013440-t42_1-p1, Bdiv_016930-t42_1-p1, Bdiv_003460-t42_1-p1, Bdiv_019050-t42_1-p1